267747.3 (emmamglass/PATHGENN): staphyloxanthin biosynthesis
Organism: Cutibacterium acnes KPA171202
3 reactions and 1 gene.
The model file names no subsystems; reactions are grouped by the subsystem or pathway that their identifiers have in BiGG, VMH, KEGG or MetaCyc, so a group may be only a fragment of its pathway.
Gene identifiers with a prefix, such as mgg:MPLG2_2121, appear to be sequence matches in KEGG and can belong to other species.

1. 4,4'-Diapophytoene:Fad Oxidoreductase (rxn16593_c), EC 1.3.8.2
   FADH2 + 4,4'-Diaponeurosporene -> (6E,8E,10E,12E,14E,16E,18E)-2,6,10,15,19,23-hexamethyltetracosa-2,6,8,10,12,14,16,18,22-nonaene + FAD  (cytosol)
   Genes: mgg:MPLG2_2121

2. 4,4'-Diapophytoene:Fad Oxidoreductase (rxn16592_c), EC 1.3.8.2
   (6E,8E,10E,12E,14E,16E,18E)-2,6,10,15,19,23-hexamethyltetracosa-2,6,8,10,12,14,16,18,22-nonaene + FADH2 -> FAD + (6E,8E,10E,12E,14E,18E)-2,6,10,15,19,23-hexamethyltetracosa-2,6,8,10,12,14,18,22-octaene  (cytosol)
   Genes: mgg:MPLG2_2121

3. 4,4'-Diapophytoene:Fad Oxidoreductase (rxn16565_c), EC 1.3.8.2
   (6E,8E,10E,12E,14E,18E)-2,6,10,15,19,23-hexamethyltetracosa-2,6,8,10,12,14,18,22-octaene + FADH2 -> Dehydrosqualene + FAD  (cytosol)
   Genes: mgg:MPLG2_2121